Nitrogen metabolism in an organism or community that the file does not name
Subsystem of SRR9275455.asm1 (Gibbons-Lab/2021_microbiome_course_data), a genome-scale metabolic model of an organism or community that the file does not name. It holds 6 reactions and 3 genes.
The model file names no subsystems; reactions are grouped by the subsystem or pathway that their identifiers have in BiGG, VMH, KEGG or MetaCyc, so a group may be only a fragment of its pathway.

1. Allantoinase, EC 3.5.2.5
   Allantoin + H2O -> Allantoate + H+  (cytosol)
   Rhea 30819, 30820; MetaNetX MNXR95769

2. Carboxylic acid dissociation
   CO2 + H2O <-> Carbonic acid  (cytosol)
   Genes: k141_0_8
   MetaNetX MNXR138493

3. Nitrite Reductase (Ubiquinole-8, periplasm)
   2 H+ [periplasm] + Nitrite [periplasm] + 3 Ubiquinol-8 [cytosol] -> 2 H2O [periplasm] + Ammonium [periplasm] + 3 Ubiquinone-8 [cytosol]
   Rhea 29155, 29156; MetaNetX MNXR102064

4. Ureidoglycolate hydrolase, EC 3.5.1.116, 3.5.3.19
   H2O + 2 H+ + (-)-Ureidoglycolate -> CO2 + Glyoxylate + 2 Ammonium  (cytosol)
   Rhea 19809, 19810; KEGG R00469; MetaNetX MNXR105091

5. Glutamate dehydrogenase (NAD), EC 1.4.1.2, 1.4.1.3, 1.4.1.4
   L-Glutamate + H2O + NAD+ <-> 2-Oxoglutarate + 2 H+ + NADH + Ammonia  (cytosol)
   Genes: k141_0_22
   Rhea 15133, 15134; KEGG R00243; MetaNetX MNXR100085

6. L-glutamate ferredoxin oxidoreductase, EC 1.4.7.1
   2-Oxoglutarate + 2 Reduced ferredoxin + L-Glutamine + 2 H+ -> 2 Oxidized ferredoxin + 2 L-Glutamate  (cytosol)
   Genes: k141_47_105
   KEGG R00021; MetaNetX MNXR100245